Glutathione metabolism in Subdoligranulum variabile
Subsystem of 214851.71 (emmamglass/ProbioticsAndWomensHealth), a genome-scale metabolic model of Subdoligranulum variabile. It holds 5 reactions and 5 genes.
The model file names no subsystems; reactions are grouped by the subsystem or pathway that their identifiers have in BiGG, VMH, KEGG or MetaCyc, so a group may be only a fragment of its pathway.
Identifiers like ova:OBV_25660 are KEGG genes, often of other species, which seem to stand in for this genome's matching genes.

- R-S-Cysteinylglycine + H2O <-> R-S-Alanine + Glycine in the cytosol. Cytosol Aminopeptidase (EC 3.4.11.1, 3.4.11.2, 3.4.11.23), encoded by ova:OBV_25660.
- Cys-Gly + H2O <-> Glycine + L-Cysteine in the cytosol. L-cysteinylglycine dipeptidase (EC 3.4.11.1, 3.4.11.2, 3.4.11.23), encoded by ova:OBV_25660.
- ATP + L-Glutamate + L-Cysteine -> gamma-Glutamylcysteine + ADP + Phosphate + H+ in the cytosol. Gamma-Glutamylcysteine Synthetase (EC 6.3.2.2), encoded by gpa:GPA_01210 or fre:Franean1_2292.
- NADP + Isocitrate -> NADPH + CO2 + 2-Oxoglutarate in the cytosol. Isocitrate Dehydrogenase (Nadp+) (EC 1.1.1.42), encoded by fpla:A4U99_02830.
- Cadaverine + S-Adenosylmethioninamine <-> Aminopropylcadaverine + H+ + 5-Methylthioadenosine in the cytosol. S-adenosylmethioninamine:cadaverine 3-aminopropyltransferase (EC 2.5.1.16), encoded by fpra:CG447_04905.

Genes: gpa:GPA_01210, fre:Franean1_2292, ova:OBV_25660, fpla:A4U99_02830, fpra:CG447_04905